One subsystem of 1382921.3 (emmamglass/PATHGENN), a genome-scale metabolic model of Helicobacter pylori oki112: 10 reactions and 7 genes.
The model file names no subsystems; reactions are grouped by the subsystem or pathway that their identifiers have in BiGG, VMH, KEGG or MetaCyc, so a group may be only a fragment of its pathway.
Identifiers like hps:HPSH_01715 are KEGG genes, often of other species, which seem to stand in for this genome's matching genes.

reaction | equation | compartment | EC | gene rule | PMID
2,3-Dihydroxy-3-Methylbutanoate:Nadp+ Oxidoreductase (Isomerizing) | NADPH + ALCTT + H+ ⇌ NADP + 2,3-Dihydroxy-isovalerate | cytosol | 1.1.1.86 | hps:HPSH_01715 | -
3-CH3-2-OXOBUTANOATE-OH-CH3-XFER-RXN | H2O + 3-Methyl-2-oxobutanoate + 5-10-Methylenetetrahydrofolate ⇌ 2-Dehydropantoate + Tetrahydrofolate | cytosol | 2.1.2.11 | hpyc:HPOKI112_02240 | -
ATP:pantothenate 4'-phosphotransferase | Pantetheine + ATP ⇌ Phosphopantetheine + ADP + H+ | cytosol | 2.7.1.33, 2.7.1.34 | hpyb:HPOKI102_02730 | -
Pantetheine-Phosphate Adenylyltransferase | ATP + Phosphopantetheine → PPi + Dephospho-CoA | cytosol | 2.7.7.3 | hpyc:HPOKI112_07475 | -
Dephospho-Coa Kinase | Dephospho-CoA + ATP → ADP + CoA + H+ | cytosol | 2.7.1.24 | hpyc:HPOKI112_02865 | -
ATP:pantothenate 4'-phosphotransferase | ATP + PAN ⇌ ADP + H+ + 4-phosphopantothenate | cytosol | 2.7.1.33 | hpyb:HPOKI102_02730 | -
(R)-4'-Phosphopantothenate:L-Cysteine Ligase | 4-phosphopantothenate + CTP + L-Cysteine → PPi + CMP + 2 H+ + (R)-4'-Phosphopantothenoyl-L-cysteine | cytosol | 6.3.2.5 | hpyo:HPOK113_0854 | -
N-[(R)-4'-Phosphopantothenoyl]-L-cysteine carboxy-lyase | (R)-4'-Phosphopantothenoyl-L-cysteine + H+ → Phosphopantetheine + CO2 | cytosol | 4.1.1.36 | hpyo:HPOK113_0854 | -
ATP:pantothenate 4'-phosphotransferase | N-Pantothenoylcysteine + ATP ⇌ ADP + H+ + (R)-4'-Phosphopantothenoyl-L-cysteine | cytosol | 2.7.1.33 | hpyb:HPOKI102_02730 | -
CoA:apo-[acyl-carrier-protein] pantetheinephosphotransferase | apo-ACP + CoA ⇌ Adenosine 3-5-bisphosphate + ACP | cytosol | 2.7.8.-, 2.7.8.7 | hpyb:HPOKI102_03005 | -

Genes: hps:HPSH_01715, hpyo:HPOK113_0854, hpyc:HPOKI112_02240, hpyb:HPOKI102_02730, hpyc:HPOKI112_02865, hpyb:HPOKI102_03005, hpyc:HPOKI112_07475

Subsystem: Pantothenate and CoA biosynthesis